A KEGG organism pathway
Organism: Pantoea sp. SO10 (Prokaryotes > Bacteria > Enterobacteria > Pantoea) (part 2 of 3)
Projected from a reference pathway through KEGG orthologs, so not all of it need apply to this organism.

Reaction sequence 16:
(1) 3-Methyl-2-oxobutanoic acid + Acetyl-CoA <=> alpha-Isopropylmalate. alpha-Isopropylmalate + CoA <=> Acetyl-CoA + 3-Methyl-2-oxobutanoic acid + H2O (R01213, EC 2.3.3.13). Catalysed by 2-isopropylmalate synthase: leuA (FCN45_03335), leuA (FCN45_09140).
(2) alpha-Isopropylmalate <=> (2R,3S)-3-Isopropylmalate. alpha-Isopropylmalate <=> 2-Isopropylmaleate + H2O (R03968, EC 4.2.1.33). Catalysed by 3-isopropylmalate/(R)-2-methylmalate dehydratase large subunit: leuC (FCN45_03325), leuC (FCN45_22485); 3-isopropylmalate/(R)-2-methylmalate dehydratase small subunit: leuD (FCN45_03320), leuD (FCN45_22490). Then: (2R,3S)-3-Isopropylmalate <=> 2-Isopropylmaleate + H2O (R04001, EC 4.2.1.33). Catalysed by 3-isopropylmalate/(R)-2-methylmalate dehydratase large subunit: leuC; 3-isopropylmalate/(R)-2-methylmalate dehydratase small subunit: leuD.
(3) (2R,3S)-3-Isopropylmalate => 4-Methyl-2-oxopentanoate. (2R,3S)-3-Isopropylmalate + NAD+ <=> (2S)-2-Isopropyl-3-oxosuccinate + NADH + H+ (R04426, EC 1.1.1.85). Catalysed by 3-isopropylmalate dehydrogenase: leuB (FCN45_03330). Then: 4-Methyl-2-oxopentanoate + CO2 <=> (2S)-2-Isopropyl-3-oxosuccinate (R01652). Non-enzymatic.

Reaction sequence 17:
(1) Lycopene <=> gamma-Carotene (R05341, EC 5.5.1.19). Catalysed by lycopene beta-cyclase: crtY (FCN45_21425).
(2) gamma-Carotene <=> beta-Carotene (R03824, EC 5.5.1.19). Catalysed by lycopene beta-cyclase: crtY.
(3) beta-Carotene <=> beta-Cryptoxanthin. beta-Carotene + 2 Reduced ferredoxin + H+ + Oxygen <=> beta-Cryptoxanthin + 2 Oxidized ferredoxin + H2O (R07558, EC 1.14.15.24). Catalysed by beta-carotene 3-hydroxylase: FCN45_21410.
(4) beta-Cryptoxanthin <=> Zeaxanthin. beta-Cryptoxanthin + 2 Reduced ferredoxin + H+ + Oxygen <=> Zeaxanthin + 2 Oxidized ferredoxin + H2O (R07559, EC 1.14.15.24). Catalysed by beta-carotene 3-hydroxylase: FCN45_21410.

Reaction sequence 18:
(1) Chorismate <=> Prephenate (R01715, EC 5.4.99.5). Catalysed by chorismate mutase / prephenate dehydratase: pheA (FCN45_14730); chorismate mutase / prephenate dehydrogenase: tyrA (FCN45_14735).
(2) Prephenate <=> Phenylpyruvate. Prephenate <=> Phenylpyruvate + H2O + CO2 (R01373, EC 4.2.1.51, 4.2.1.91). Catalysed by cyclohexadienyl dehydratase: FCN45_16550; chorismate mutase / prephenate dehydratase: pheA.
(3) Phenylpyruvate <=> L-Phenylalanine. L-Phenylalanine + 2-Oxoglutarate <=> Phenylpyruvate + L-Glutamate (R00694, EC 2.6.1.1, 2.6.1.57, 2.6.1.9). Catalysed by aspartate aminotransferase: FCN45_02095, FCN45_20105; aspartate aminotransferase: FCN45_06930; histidinol-phosphate aminotransferase: hisC; aromatic-amino-acid transaminase: FCN45_01610.

Reaction sequence 19:
(1) Dimethylallyl diphosphate + Isopentenyl diphosphate <=> Geranyl diphosphate. Dimethylallyl diphosphate + Isopentenyl diphosphate <=> Diphosphate + Geranyl diphosphate (R01658, EC 2.5.1.1). Catalysed by farnesyl diphosphate synthase: ispA (FCN45_04710); geranylgeranyl diphosphate synthase, type II: FCN45_21435.
(2) Geranyl diphosphate + Isopentenyl diphosphate <=> trans,trans-Farnesyl diphosphate. Geranyl diphosphate + Isopentenyl diphosphate <=> Diphosphate + trans,trans-Farnesyl diphosphate (R02003, EC 2.5.1.10). Catalysed by farnesyl diphosphate synthase: ispA; geranylgeranyl diphosphate synthase, type II: FCN45_21435.
(3) trans,trans-Farnesyl diphosphate + Isopentenyl diphosphate <=> Geranylgeranyl diphosphate. trans,trans-Farnesyl diphosphate + Isopentenyl diphosphate <=> Diphosphate + Geranylgeranyl diphosphate (R02061, EC 2.5.1.29). Catalysed by geranylgeranyl diphosphate synthase, type II: FCN45_21435.

Reaction sequence 20:
(1) L-Serine <=> O-Acetyl-L-serine. L-Serine + Acetyl-CoA <=> O-Acetyl-L-serine + CoA (R00586, EC 2.3.1.30). Catalysed by serine O-acetyltransferase: cysE (FCN45_18970).
(2) O-Acetyl-L-serine + Hydrogen sulfide <=> L-Cysteine. O-Acetyl-L-serine + Hydrogen sulfide <=> L-Cysteine + Acetate (R00897, EC 2.5.1.47). Catalysed by cysteine synthase: cysK (FCN45_13760), FCN45_20075.

Reaction sequence 21 (genes listed for only part of it):
(1) L-Aspartate <=> 4-Phospho-L-aspartate. Reaction R00480 (lysC, thrA, FCN45_18780), as in step 1 of reaction sequence 12.
(2) 4-Phospho-L-aspartate <=> L-Aspartate 4-semialdehyde. Reaction R02291 (asd), as in step 2 of reaction sequence 12.
(3) L-Aspartate 4-semialdehyde <=> (2S,4S)-4-Hydroxy-2,3,4,5-tetrahydrodipicolinate. L-Aspartate 4-semialdehyde + Pyruvate <=> (2S,4S)-4-Hydroxy-2,3,4,5-tetrahydrodipicolinate + H2O (R10147, EC 4.3.3.7). Catalysed by 4-hydroxy-tetrahydrodipicolinate synthase: FCN45_03580, dapA (FCN45_14015).
(4) (2S,4S)-4-Hydroxy-2,3,4,5-tetrahydrodipicolinate <=> 2,3,4,5-Tetrahydrodipicolinate. 2,3,4,5-Tetrahydrodipicolinate + NAD+ + H2O <=> (2S,4S)-4-Hydroxy-2,3,4,5-tetrahydrodipicolinate + NADH + H+ (R04198, EC 1.17.1.8). Catalysed by 4-hydroxy-tetrahydrodipicolinate reductase: dapB (FCN45_03210). Alternatively: 2,3,4,5-Tetrahydrodipicolinate + NADP+ + H2O <=> (2S,4S)-4-Hydroxy-2,3,4,5-tetrahydrodipicolinate + NADPH + H+ (R04199, EC 1.17.1.8). Catalysed by 4-hydroxy-tetrahydrodipicolinate reductase: dapB.
(5) 2,3,4,5-Tetrahydrodipicolinate <=> LL-2,6-Diaminoheptanedioate. Reaction R07613. No gene is listed for this step.
(6) LL-2,6-Diaminoheptanedioate <=> meso-2,6-Diaminoheptanedioate (R02735, EC 5.1.1.7). Catalysed by diaminopimelate epimerase: dapF (FCN45_00835).
(7) meso-2,6-Diaminoheptanedioate <=> L-Lysine. meso-2,6-Diaminoheptanedioate <=> L-Lysine + CO2 (R00451, EC 4.1.1.20). Catalysed by diaminopimelate decarboxylase: lysA (FCN45_15300).

Reaction sequence 22 (genes listed for only part of it):
(1) Ammonia <=> L-Glutamine. ATP + L-Glutamate + Ammonia <=> ADP + Orthophosphate + L-Glutamine (R00253, EC 6.3.1.2). Catalysed by glutamine synthetase: FCN45_19295.
(2) L-Glutamine <=> Carbamoyl phosphate. 2 ATP + L-Glutamine + HCO3- + H2O <=> 2 ADP + Orthophosphate + L-Glutamate + Carbamoyl phosphate (R00575, EC 6.3.5.5). Catalysed by carbamoyl-phosphate synthase large subunit: carB (FCN45_03220); carbamoyl-phosphate synthase small subunit: carA (FCN45_03215).
(3) Carbamoyl phosphate <=> L-Citrulline. Carbamoyl phosphate + L-Ornithine <=> Orthophosphate + L-Citrulline (R01398, EC 2.1.3.3). Catalysed by ornithine carbamoyltransferase: argF (FCN45_02650).
(4) L-Citrulline <=> N-(L-Arginino)succinate. ATP + L-Citrulline + L-Aspartate <=> AMP + Diphosphate + N-(L-Arginino)succinate (R01954, EC 6.3.4.5). Catalysed by argininosuccinate synthase: FCN45_18750.
(5) N-(L-Arginino)succinate <=> L-Arginine. N-(L-Arginino)succinate <=> Fumarate + L-Arginine (R01086, EC 4.3.2.1). Catalysed by argininosuccinate lyase: argH (FCN45_06295), argH (FCN45_18745).
(6) L-Arginine <=> CO2 + Ammonia. Reaction R13308. No gene is listed for this step.

Reaction sequence 23 (genes listed for only part of it):
(1) D-Glucose 1-phosphate <=> dTDP-glucose. dTTP + D-Glucose 1-phosphate <=> Diphosphate + dTDP-glucose (R02328, EC 2.7.7.24). Catalysed by glucose-1-phosphate thymidylyltransferase: rfbA (FCN45_00750).
(2) dTDP-glucose <=> dTDP-4-oxo-6-deoxy-D-glucose. dTDP-glucose <=> dTDP-4-oxo-6-deoxy-D-glucose + H2O (R06513, EC 4.2.1.46). Catalysed by dTDP-glucose 4,6-dehydratase: rfbB (FCN45_00745).
(3) dTDP-4-oxo-6-deoxy-D-glucose <=> dTDP-4-dehydro-beta-L-rhamnose. Reaction R06514. No gene is listed for this step.
(4) dTDP-4-dehydro-beta-L-rhamnose <=> dTDP-L-rhamnose. Reaction R02777. No gene is listed for this step.

Reaction sequence 24 (genes listed for only part of it):
(1) Lycopene <=> delta-Carotene. Reaction R06963. No gene is listed for this step.
(2) delta-Carotene <=> alpha-Carotene (R06962, EC 5.5.1.19). Catalysed by lycopene beta-cyclase: crtY.
(3) alpha-Carotene <=> Zeinoxanthin. alpha-Carotene + 2 Reduced ferredoxin + H+ + Oxygen <=> Zeinoxanthin + 2 Oxidized ferredoxin + H2O (R07530, EC 1.14.15.24). Catalysed by beta-carotene 3-hydroxylase: FCN45_21410.
(4) Zeinoxanthin <=> Lutein. Reaction R07531. No gene is listed for this step.

Further reactions:
  3-Oxo-OPC8-CoA <=> OPC6-CoA. OPC6-CoA + Acetyl-CoA <=> CoA + 3-Oxo-OPC8-CoA (R07891, EC 2.3.1.16). Catalysed by acetyl-CoA acyltransferase: fadA (FCN45_01010), fadI (FCN45_13475).
  3-Oxo-OPC6-CoA <=> OPC4-CoA. OPC4-CoA + Acetyl-CoA <=> CoA + 3-Oxo-OPC6-CoA (R07895, EC 2.3.1.16). Catalysed by acetyl-CoA acyltransferase: fadA, fadI.
  3-Oxo-OPC4-CoA <=> (+)-7-Isojasmonic acid CoA. (+)-7-Isojasmonic acid CoA + Acetyl-CoA <=> CoA + 3-Oxo-OPC4-CoA (R07899, EC 2.3.1.16). Catalysed by acetyl-CoA acyltransferase: fadA, fadI.
  Acetyl-CoA <=> Acetoacetyl-CoA. 2 Acetyl-CoA <=> CoA + Acetoacetyl-CoA (R00238, EC 2.3.1.16). Catalysed by acetyl-CoA acyltransferase: fadA, fadI.
  trans-Anhydromevalonate 5-phosphate <=> Isopentenyl phosphate. trans-Anhydromevalonate 5-phosphate <=> Isopentenyl phosphate + CO2 (R12895, EC 4.1.1.126). Catalysed by flavin prenyltransferase: FCN45_13340.
  Chorismate <=> Isochorismate (R01717, EC 5.4.4.2). Catalysed by isochorismate synthase: FCN45_02405.
  1,4-Dihydroxy-2-naphthoyl-CoA <=> 1,4-Dihydroxy-2-naphthoate. 1,4-Dihydroxy-2-naphthoyl-CoA + H2O <=> 1,4-Dihydroxy-2-naphthoate + CoA (R07262, EC 3.1.2.28). Catalysed by 1,4-dihydroxy-2-naphthoyl-CoA hydrolase: FCN45_02385.
  2-Phosphoglycolate <=> Glycolate. 2-Phosphoglycolate + H2O <=> Glycolate + Orthophosphate (R01334, EC 3.1.3.18). Catalysed by phosphoglycolate phosphatase: FCN45_17910.
  Hydrogen peroxide <=> Oxygen. 2 Hydrogen peroxide <=> Oxygen + 2 H2O (R00009, EC 1.11.1.6). Catalysed by catalase: FCN45_01615, katE (FCN45_08245).
  Glycine <=> L-Serine. 5,10-Methylenetetrahydrofolate + Glycine + H2O <=> Tetrahydrofolate + L-Serine (R00945, EC 2.1.2.1). Catalysed by glycine hydroxymethyltransferase: FCN45_14325.
  Hydroxypyruvate <=> D-Glycerate. D-Glycerate + NAD+ <=> Hydroxypyruvate + NADH + H+ (R01388, EC 1.1.1.81). Catalysed by glyoxylate/hydroxypyruvate/2-ketogluconate reductase: ghrB (FCN45_00110); glyoxylate/hydroxypyruvate reductase: ghrA (FCN45_07955), FCN45_22445.
  Hydroxypyruvate <=> D-Glycerate. D-Glycerate + NADP+ <=> Hydroxypyruvate + NADPH + H+ (R01392, EC 1.1.1.79, 1.1.1.81). Catalysed by glyoxylate/hydroxypyruvate/2-ketogluconate reductase: ghrB; glyoxylate/hydroxypyruvate reductase: ghrA, FCN45_22445.
  Glycine <=> Ammonia. Glycine + Tetrahydrofolate + NAD+ <=> 5,10-Methylenetetrahydrofolate + Ammonia + CO2 + NADH + H+ (R01221, EC 1.4.1.27). Catalysed by glycine cleavage system P protein (glycine dehydrogenase): gcvP (FCN45_15420); dihydrolipoyl dehydrogenase: lpdA (FCN45_03540); glycine cleavage system T protein (aminomethyltransferase): gcvT (FCN45_15430); glycine cleavage system H protein: gcvH (FCN45_15425).
  Demethylmenaquinol <=> Menaquinol. Demethylmenaquinol + S-Adenosyl-L-methionine <=> Menaquinol + S-Adenosyl-L-homocysteine (R09736, EC 2.1.1.163). Catalysed by demethylmenaquinone methyltransferase / 2-methoxy-6-polyprenyl-1,4-benzoquinol methylase: ubiE.
  3,4-Dihydroxy-L-phenylalanine <=> 4,5-seco-Dopa. 3,4-Dihydroxy-L-phenylalanine + Oxygen <=> 4,5-seco-Dopa (R08836, EC 1.13.11.-). Catalysed by 4,5-DOPA dioxygenase extradiol: ygiD (FCN45_16635).
  D-Fructose 6-phosphate <=> D-Mannose 6-phosphate. D-Mannose 6-phosphate <=> D-Fructose 6-phosphate (R00772, EC 5.3.1.8). Catalysed by mannose-6-phosphate isomerase: manA (FCN45_09015).
  Anthraniloyl-CoA <=> 2-Methylquinolin-4-ol. Anthraniloyl-CoA + 2 Malonyl-CoA <=> 2-Methylquinolin-4-ol + 3 CO2 + 3 CoA (R12049, EC 2.3.1.-). Catalysed by acyl carrier protein: FCN45_07315, FCN45_07320, acpP (FCN45_07635).
  Indoleglycerol phosphate <=> Indole. Indoleglycerol phosphate <=> Indole + D-Glyceraldehyde 3-phosphate (R02340, EC 4.2.1.20). Catalysed by tryptophan synthase alpha chain: trpA; tryptophan synthase beta chain: trpB.
  L-Methionine <=> S-Adenosyl-L-methionine. Orthophosphate + Diphosphate + S-Adenosyl-L-methionine <=> ATP + L-Methionine + H2O (R00177, EC 2.5.1.6). Catalysed by S-adenosylmethionine synthetase: metK (FCN45_15635).
  L-4-Hydroxyphenylglycine + L-Arginine + L-Serine <=> Nocardicin G. 5 ATP + 3 L-4-Hydroxyphenylglycine + L-Arginine + L-Serine + H2O <=> 5 AMP + 5 Diphosphate + Nocardicin G + L-4-Hydroxyphenylglycyl-L-arginine (R10880). Catalysed by MbtH protein: FCN45_21750.
  Canthaxanthin <=> Phoenicoxanthin. Canthaxanthin + 2 Reduced ferredoxin + H+ + Oxygen <=> Phoenicoxanthin + 2 Oxidized ferredoxin + H2O (R07568, EC 1.14.15.24). Catalysed by beta-carotene 3-hydroxylase: FCN45_21410.
  Phoenicoxanthin <=> Astaxanthin. Phoenicoxanthin + 2 Reduced ferredoxin + H+ + Oxygen <=> Astaxanthin + 2 Oxidized ferredoxin + H2O (R07572, EC 1.14.15.24). Catalysed by beta-carotene 3-hydroxylase: FCN45_21410.
  Prephenate <=> L-Arogenate. Oxaloacetate + L-Arogenate <=> L-Aspartate + Prephenate (R01731, EC 2.6.1.57). Catalysed by aromatic-amino-acid transaminase: FCN45_01610.
  L-Arogenate <=> L-Phenylalanine. L-Arogenate <=> L-Phenylalanine + H2O + CO2 (R00691, EC 4.2.1.51, 4.2.1.91). Catalysed by cyclohexadienyl dehydratase: FCN45_16550; chorismate mutase / prephenate dehydratase: pheA.
  L-Lysine <=> Cadaverine. L-Lysine <=> Cadaverine + CO2 (R00462, EC 4.1.1.18). Catalysed by lysine decarboxylase: FCN45_03890.
  L-Glutamate + L-Cysteine => gamma-L-Glutamyl-L-cysteine. ATP + L-Glutamate + L-Cysteine <=> ADP + Orthophosphate + gamma-L-Glutamyl-L-cysteine (R00894, EC 6.3.2.2). Catalysed by glutamate---cysteine ligase: FCN45_14785.
  trans,trans-Farnesyl diphosphate <=> di-trans,poly-cis-Undecaprenyl diphosphate. trans,trans-Farnesyl diphosphate + 8 Isopentenyl diphosphate <=> di-trans,poly-cis-Undecaprenyl diphosphate + 8 Diphosphate (R06447, EC 2.5.1.31). Catalysed by undecaprenyl diphosphate synthase: ispU (FCN45_03830).
  trans,trans-Farnesyl diphosphate <=> all-trans-Octaprenyl diphosphate. trans,trans-Farnesyl diphosphate + 5 Isopentenyl diphosphate <=> all-trans-Octaprenyl diphosphate + 5 Diphosphate (R09248, EC 2.5.1.90). Catalysed by octaprenyl-diphosphate synthase: ispB (FCN45_02365).
  Acyl-carrier protein + Malonyl-CoA <=> Malonyl-[acyl-carrier protein]. Malonyl-CoA + Acyl-carrier protein <=> CoA + Malonyl-[acyl-carrier protein] (R01626, EC 2.3.1.39). Catalysed by [acyl-carrier-protein] S-malonyltransferase: fabD (FCN45_07625).
  Acetyl-CoA <=> Malonyl-CoA. ATP + Acetyl-CoA + HCO3- <=> ADP + Orthophosphate + Malonyl-CoA (R00742, EC 6.4.1.2). Catalysed by acetyl-CoA carboxylase, biotin carboxylase subunit: accC (FCN45_17400); acetyl-CoA carboxylase carboxyl transferase subunit alpha: accA (FCN45_03885); acetyl-CoA carboxylase carboxyl transferase subunit beta: accD (FCN45_13365); acetyl-CoA carboxylase biotin carboxyl carrier protein: FCN45_02085, accB (FCN45_17395).
  Acetate <=> Acetyl-CoA. ATP + Acetate + CoA <=> AMP + Diphosphate + Acetyl-CoA (R00235, EC 6.2.1.1). Catalysed by acetyl-CoA synthetase: acs (FCN45_01745).
  Propanoyl-CoA + Acetyl-CoA <=> 2-Methylacetoacetyl-CoA. Propanoyl-CoA + Acetyl-CoA <=> CoA + 2-Methylacetoacetyl-CoA (R00927, EC 2.3.1.16). Catalysed by acetyl-CoA acyltransferase: fadA, fadI.
  cis-beta-D-Glucosyl-2-hydroxycinnamate <=> cis-2-Hydroxycinnamate. cis-beta-D-Glucosyl-2-hydroxycinnamate + H2O <=> cis-2-Hydroxycinnamate + D-Glucose (R04998, EC 3.2.1.21). Catalysed by beta-glucosidase: bglX (FCN45_06220).
  Acetaldehyde <=> Acetate. Acetaldehyde + NADP+ + H2O <=> Acetate + NADPH + H+ (R00711, EC 1.2.1.-). Catalysed by aldehyde dehydrogenase: FCN45_04745, FCN45_07990.
  Malonyl-CoA <=> Dodecanoyl-[acyl-carrier protein]. Malonyl-CoA + Acetyl-CoA <=> Dodecanoyl-[acyl-carrier protein] (R11671). Catalysed by 3-oxoacyl-[acyl-carrier protein] reductase: FCN45_02565, fabG (FCN45_07375), fabG (FCN45_07630), FCN45_20560; enoyl-[acyl-carrier protein] reductase I: fabI (FCN45_10270); [acyl-carrier-protein] S-malonyltransferase: fabD.
  L-Aspartate <=> Oxaloacetate. L-Aspartate + 2-Oxoglutarate <=> Oxaloacetate + L-Glutamate (R00355, EC 2.6.1.1). Catalysed by aspartate aminotransferase: FCN45_02095, FCN45_20105; aspartate aminotransferase: FCN45_06930.
  Oxaloacetate <=> Phosphoenolpyruvate. ATP + Oxaloacetate <=> ADP + Phosphoenolpyruvate + CO2 (R00341, EC 4.1.1.49). Catalysed by phosphoenolpyruvate carboxykinase (ATP): pckA (FCN45_17995).
  Pyruvate <=> Phosphoenolpyruvate. ATP + Pyruvate + H2O <=> AMP + Phosphoenolpyruvate + Orthophosphate (R00199, EC 2.7.9.2). Catalysed by pyruvate, water dikinase: ppsA (FCN45_08640).
  Pyruvate <=> Phosphoenolpyruvate. ATP + Pyruvate <=> ADP + Phosphoenolpyruvate (R00200, EC 2.7.1.40). Catalysed by pyruvate kinase: pykF (FCN45_08705), pyk (FCN45_11000).
  Pyruvate <=> Acetyl-CoA. Pyruvate + CoA + NAD+ <=> Acetyl-CoA + CO2 + NADH + H+ (R00209, EC 1.2.1.104). Catalysed by pyruvate dehydrogenase E1 component: aceE (FCN45_03530); dihydrolipoyl dehydrogenase: lpdA; pyruvate dehydrogenase E2 component (dihydrolipoyllysine-residue acetyltransferase): aceF (FCN45_03535).
  Pyruvate <=> Acetyl-CoA. 2 Reduced ferredoxin + Acetyl-CoA + CO2 + 2 H+ <=> 2 Oxidized ferredoxin + Pyruvate + CoA (R01196, EC 1.2.7.1). Catalysed by pyruvate-ferredoxin/flavodoxin oxidoreductase: nifJ (FCN45_10155).
  4-Coumarate <=> 4-Hydroxystyrene. 4-Coumarate <=> 4-Hydroxystyrene + CO2 (R02952, EC 4.1.1.102). Catalysed by flavin prenyltransferase: FCN45_13340.
  Sinapyl alcohol <=> Syringyl lignin (R03919, EC 1.11.1.21). Catalysed by catalase-peroxidase: katG (FCN45_04125).
  (S)-4-Hydroxymandelate <=> 4-Hydroxyphenylglyoxylate. (S)-4-Hydroxymandelate + Oxygen <=> 4-Hydroxyphenylglyoxylate + Hydrogen peroxide (R06633, EC 1.1.3.46). Catalysed by 4-hydroxymandelate oxidase: FCN45_00295.
  L-Tyrosine <=> 3-(4-Hydroxyphenyl)pyruvate. L-Tyrosine + 2-Oxoglutarate <=> 3-(4-Hydroxyphenyl)pyruvate + L-Glutamate (R00734, EC 2.6.1.1, 2.6.1.57, 2.6.1.9). Catalysed by aspartate aminotransferase: FCN45_02095, FCN45_20105; aspartate aminotransferase: FCN45_06930; histidinol-phosphate aminotransferase: hisC; aromatic-amino-acid transaminase: FCN45_01610.
  Coniferyl alcohol <=> Guaiacyl lignin (R02596, EC 1.11.1.21). Catalysed by catalase-peroxidase: katG.
  4-Coumaryl alcohol <=> p-Hydroxyphenyl lignin (R04007, EC 1.11.1.21). Catalysed by catalase-peroxidase: katG.
  all-trans-Neurosporene <=> beta-Zeacarotene (R04801, EC 5.5.1.19). Catalysed by lycopene beta-cyclase: crtY.
  Dimethylallyl diphosphate <=> tRNA containing 6-isopentenyladenosine. Dimethylallyl diphosphate + tRNA adenine <=> Diphosphate + tRNA containing 6-isopentenyladenosine (R01122, EC 2.5.1.75). Catalysed by tRNA dimethylallyltransferase: miaA (FCN45_17220).
  Dimethylallyl diphosphate <=> 1-Hydroxy-2-methyl-2-butenyl 4-diphosphate. Dimethylallyl diphosphate + 2 Oxidized ferredoxin + H2O <=> 1-Hydroxy-2-methyl-2-butenyl 4-diphosphate + 2 Reduced ferredoxin + 2 H+ (R08210, EC 1.17.7.4). Catalysed by 4-hydroxy-3-methylbut-2-en-1-yl diphosphate reductase: ispH.
  Menaquinone <=> Menaquinol. Menaquinone + H+ + NADH <=> Menaquinol + NAD+ (R02964, EC 1.6.5.2). Catalysed by NAD(P)H dehydrogenase (quinone): FCN45_02810, FCN45_20425; NAD(P)H dehydrogenase (quinone): wrbA (FCN45_07155); NAD(P)H dehydrogenase (quinone): FCN45_15820.
  Isochorismate <=> (2S,3S)-2,3-Dihydro-2,3-dihydroxybenzoate. Isochorismate + H2O <=> (2S,3S)-2,3-Dihydro-2,3-dihydroxybenzoate + Pyruvate (R03037, EC 3.3.2.1). Catalysed by bifunctional isochorismate lyase / aryl carrier protein: FCN45_02395.
  (2S,3S)-2,3-Dihydro-2,3-dihydroxybenzoate <=> 2,3-Dihydroxybenzoate. (2S,3S)-2,3-Dihydro-2,3-dihydroxybenzoate + NAD+ <=> 2,3-Dihydroxybenzoate + NADH + H+ (R01505, EC 1.3.1.28). Catalysed by 2,3-dihydro-2,3-dihydroxybenzoate dehydrogenase: dhbA (FCN45_02390).
  2,3-Dihydroxybenzoate <=> Enterochelin. 6 ATP + 3 2,3-Dihydroxybenzoate + 3 L-Serine <=> Enterochelin + 6 AMP + 6 Diphosphate (R07644, EC 6.3.2.14). Catalysed by bifunctional isochorismate lyase / aryl carrier protein: FCN45_02395; enterobactin synthetase component D / holo-[acyl-carrier protein] synthase: FCN45_13055; 2,3-dihydroxybenzoate---[aryl-carrier protein] ligase: entE (FCN45_02400); L-serine---[L-seryl-carrier protein] ligase: FCN45_02440.
  Phylloquinol <=> Phylloquinone. Phylloquinone + NADH + H+ <=> Phylloquinol + NAD+ (R03816, EC 1.6.5.2). Catalysed by NAD(P)H dehydrogenase (quinone): FCN45_02810, FCN45_20425; NAD(P)H dehydrogenase (quinone): wrbA; NAD(P)H dehydrogenase (quinone): FCN45_15820.
  (S)-2-Acetolactate <=> (R)-Acetoin. (S)-2-Acetolactate <=> (R)-Acetoin + CO2 (R02948, EC 4.1.1.5). Catalysed by acetolactate decarboxylase: budA (FCN45_21555).
  Diacetyl <=> (S)-Acetoin. Diacetyl + NADH + H+ <=> (S)-Acetoin + NAD+ (R09078, EC 1.1.1.304). Catalysed by meso-butanediol dehydrogenase / (S,S)-butanediol dehydrogenase / diacetyl reductase: FCN45_08440, FCN45_21545.
  L-Valine <=> 3-Methyl-2-oxobutanoic acid. L-Valine + Pyruvate <=> 3-Methyl-2-oxobutanoic acid + L-Alanine (R01215, EC 2.6.1.66). Catalysed by valine--pyruvate aminotransferase: FCN45_00105; alanine-synthesizing transaminase: FCN45_13245.
  2-Oxoglutarate <=> Succinyl-CoA. 2-Oxoglutarate + CoA + NAD+ <=> Succinyl-CoA + CO2 + NADH + H+ (R08549, EC 1.2.1.105). Catalysed by 2-oxoglutarate dehydrogenase E1 component: sucA (FCN45_05855); dihydrolipoyl dehydrogenase: lpdA; 2-oxoglutarate dehydrogenase E2 component (dihydrolipoamide succinyltransferase): odhB (FCN45_05860).
  L-Glutamate <=> 2-Oxoglutarate. 2 L-Glutamate + NADP+ <=> L-Glutamine + 2-Oxoglutarate + NADPH + H+ (R00114, EC 1.4.1.13). Catalysed by glutamate synthase (NADPH) large chain: FCN45_02255.
  L-Glutamate <=> L-Glutamyl 5-phosphate. ATP + L-Glutamate <=> ADP + L-Glutamyl 5-phosphate (R00239, EC 2.7.2.11). Catalysed by glutamate 5-kinase: proB (FCN45_04255).
  L-Glutamate <=> N-Acetyl-L-glutamate. Acetyl-CoA + L-Glutamate <=> CoA + N-Acetyl-L-glutamate (R00259, EC 2.3.1.1). Catalysed by amino-acid N-acetyltransferase: FCN45_15150.
  N-Acetyl-L-glutamate <=> N-Acetyl-L-glutamate 5-phosphate. ATP + N-Acetyl-L-glutamate <=> ADP + N-Acetyl-L-glutamate 5-phosphate (R02649, EC 2.7.2.8). Catalysed by acetylglutamate kinase: argB (FCN45_18755).
  L-Glutamate + L-Aspartate 4-semialdehyde <=> 2-Oxoglutarate + L-2,4-Diaminobutanoate (R06977, EC 2.6.1.76). Catalysed by diaminobutyrate-2-oxoglutarate transaminase: FCN45_19610.
  Links L-2,4-Diaminobutanoate and 1,3-Diaminopropane. L-2,4-Diaminobutanoate <=> 1,3-Diaminopropane + CO2 (R07650, EC 4.1.1.86). Catalysed by L-2,4-diaminobutyrate decarboxylase: FCN45_19615.
  Uroporphyrinogen I <=> Coproporphyrinogen I. Uroporphyrinogen I <=> Coproporphyrinogen I + 4 CO2 (R04972, EC 4.1.1.37). Catalysed by uroporphyrinogen decarboxylase: hemE.
  Heme <=> Heme O. Heme + H2O + trans,trans-Farnesyl diphosphate <=> Heme O + Diphosphate (R07411, EC 2.5.1.141). Catalysed by heme o synthase: cyoE (FCN45_04760).
  3-Phospho-D-glycerate <=> 3-Phospho-D-glyceroyl phosphate. ATP + 3-Phospho-D-glycerate <=> ADP + 3-Phospho-D-glyceroyl phosphate (R01512, EC 2.7.2.3). Catalysed by phosphoglycerate kinase: FCN45_15520.
  3-Phospho-D-glycerate <=> 3-Phosphonooxypyruvate. 3-Phospho-D-glycerate + NAD+ <=> 3-Phosphonooxypyruvate + NADH + H+ (R01513, EC 1.1.1.95). Catalysed by D-3-phosphoglycerate dehydrogenase / 2-oxoglutarate reductase: FCN45_02770, FCN45_03575, serA (FCN45_15470), FCN45_23490.
  L-Serine <=> Pyruvate. L-Serine <=> Pyruvate + Ammonia (R00220, EC 4.3.1.17, 4.3.1.19). Catalysed by L-serine dehydratase: FCN45_10815; threonine dehydratase: ilvA (FCN45_18630).
  L-Serine <=> O-Phospho-L-serine. O-Phospho-L-serine + H2O <=> L-Serine + Orthophosphate (R00582, EC 3.1.3.3). Catalysed by phosphoserine phosphatase: FCN45_02985.
  O-Phospho-L-serine <=> 3-Phosphonooxypyruvate. O-Phospho-L-serine + 2-Oxoglutarate <=> 3-Phosphonooxypyruvate + L-Glutamate (R04173, EC 2.6.1.52). Catalysed by phosphoserine aminotransferase: serC (FCN45_06830).
  L-Cystathionine <=> L-Homocysteine. L-Cystathionine + H2O <=> L-Homocysteine + Ammonia + Pyruvate (R01286, EC 4.4.1.13). Catalysed by cysteine-S-conjugate beta-lyase: metC (FCN45_16485); cysteine-S-conjugate beta-lyase: FCN45_08995, FCN45_11100.
  L-Homocysteine <=> L-Methionine. 5-Methyltetrahydrofolate + L-Homocysteine <=> Tetrahydrofolate + L-Methionine (R00946, EC 2.1.1.13). Catalysed by 5-methyltetrahydrofolate--homocysteine methyltransferase: metH (FCN45_01260).
  2-(2'-Methylthio)ethylmalic acid <=> 3-(2'-Methylthio)ethylmalic acid (R08620, EC 4.2.1.170). Catalysed by 3-isopropylmalate/(R)-2-methylmalate dehydratase large subunit: leuC.
  2-Oxo-5-methylthiopentanoic acid <=> Homomethionine. 2-Oxo-5-methylthiopentanoic acid + L-Amino acid <=> Homomethionine + 2-Oxo acid (R08622, EC 2.6.1.-). Catalysed by branched-chain amino acid aminotransferase: FCN45_18640.
  L-Homocysteine <=> L-Methionine. 5-Methyltetrahydropteroyltri-L-glutamate + L-Homocysteine <=> Tetrahydropteroyltri-L-glutamate + L-Methionine (R04405, EC 2.1.1.14). Catalysed by 5-methyltetrahydropteroyltriglutamate--homocysteine methyltransferase: metE (FCN45_00930), FCN45_20325.
  L-Homocysteine <=> L-Methionine. S-Methyl-L-methionine + L-Homocysteine <=> 2 L-Methionine (R11063, EC 2.1.1.10). Catalysed by homocysteine S-methyltransferase: mmuM (FCN45_14565).
  D-Glycerate <=> 2-Phospho-D-glycerate. D-Glycerate + ATP <=> 2-Phospho-D-glycerate + ADP (R08572, EC 2.7.1.165). Catalysed by glycerate 2-kinase: FCN45_15020.
  2-Phospho-D-glycerate <=> Phosphoenolpyruvate. 2-Phospho-D-glycerate <=> Phosphoenolpyruvate + H2O (R00658, EC 4.2.1.11). Catalysed by enolase 1/2/3: FCN45_14990.
  2-Phospho-D-glycerate <=> 3-Phospho-D-glycerate (R01518, EC 5.4.2.11). Catalysed by 2,3-bisphosphoglycerate-dependent phosphoglycerate mutase: gpmA (FCN45_05990); 2,3-bisphosphoglycerate-dependent phosphoglycerate mutase: gpmB (FCN45_03090).
  Ammonia <=> L-Glutamine. L-Glutamine + H2O <=> L-Glutamate + Ammonia (R00256, EC 3.5.1.2, 6.3.5.5). Catalysed by glutaminase: glsB (FCN45_21335); carbamoyl-phosphate synthase large subunit: carB; carbamoyl-phosphate synthase small subunit: carA.
  L-Proline <=> (S)-1-Pyrroline-5-carboxylate. L-Proline + NAD+ <=> (S)-1-Pyrroline-5-carboxylate + NADH + H+ (R01248, EC 1.5.1.2). Catalysed by pyrroline-5-carboxylate reductase: proC (FCN45_04485).
  L-Proline <=> (S)-1-Pyrroline-5-carboxylate. L-Proline + NADP+ <=> (S)-1-Pyrroline-5-carboxylate + NADPH + H+ (R01251, EC 1.5.1.2). Catalysed by pyrroline-5-carboxylate reductase: proC.
  L-Proline <=> (S)-1-Pyrroline-5-carboxylate. L-Proline + Quinone <=> (S)-1-Pyrroline-5-carboxylate + Hydroquinone (R01253, EC 1.5.5.2). Catalysed by RHH-type transcriptional regulator, proline utilization regulon repressor / proline dehydrogenase / delta 1-pyrroline-5-carboxylate dehydrogenase: putA (FCN45_11635).
  ATP + Glycerol <=> ADP + sn-Glycerol 3-phosphate (R00847, EC 2.7.1.30). Catalysed by glycerol kinase: FCN45_07930, glpK (FCN45_18840).
  ATP + Glycerone <=> ADP + Glycerone phosphate (R01011, EC 2.7.1.29). Catalysed by glycerone kinase: FCN45_01800.
  Phosphatidate <=> CDP-diacylglycerol. CDP-diacylglycerol + H2O <=> CMP + Phosphatidate (R01797, EC 3.6.1.26). Catalysed by CDP-diacylglycerol pyrophosphatase: FCN45_18870.
  CDP-diacylglycerol <=> Phosphatidylserine. CDP-diacylglycerol + L-Serine <=> CMP + Phosphatidylserine (R01800, EC 2.7.8.8). Catalysed by CDP-diacylglycerol---serine O-phosphatidyltransferase: pssA (FCN45_14660).
  Phosphatidylserine <=> Phosphatidylethanolamine. Phosphatidylserine <=> Phosphatidylethanolamine + CO2 (R02055, EC 4.1.1.65). Catalysed by phosphatidylserine decarboxylase: psd (FCN45_17275).
  Phosphatidate <=> CDP-diacylglycerol. CTP + Phosphatidate <=> Diphosphate + CDP-diacylglycerol (R01799, EC 2.7.7.41). Catalysed by phosphatidate cytidylyltransferase: cdsA (FCN45_03835), FCN45_05310.
  Phosphatidate <=> 1-Acyl-sn-glycerol 3-phosphate. Phosphatidate + CoA <=> 1-Acyl-sn-glycerol 3-phosphate + Acyl-CoA (R02241, EC 2.3.1.51). Catalysed by 1-acyl-sn-glycerol-3-phosphate acyltransferase: FCN45_16510.
  1,2-Diacyl-sn-glycerol <=> Phosphatidate. ATP + 1,2-Diacyl-sn-glycerol <=> ADP + Phosphatidate (R02240, EC 2.7.1.107). Catalysed by diacylglycerol kinase (ATP): FCN45_01550.
  Phosphatidylcholine <=> (9Z,12Z,15Z)-Octadecatrienoic acid. Phosphatidylcholine + H2O <=> 1-Acyl-sn-glycero-3-phosphocholine + (9Z,12Z,15Z)-Octadecatrienoic acid (R07859, EC 3.1.1.4). Catalysed by phospholipase A1/A2: pldA (FCN45_00880).
  Phosphatidylcholine <=> (9Z,12Z,15Z)-Octadecatrienoic acid. Phosphatidylcholine + H2O <=> 2-Acyl-sn-glycero-3-phosphocholine + (9Z,12Z,15Z)-Octadecatrienoic acid (R07860, EC 3.1.1.32). Catalysed by phospholipase A1/A2: pldA.
  ADP <=> ATP. ATP + NDP <=> ADP + Nucleoside triphosphate (R00331, EC 2.7.4.6). Catalysed by nucleoside-diphosphate kinase: FCN45_14250.
  L-Glutamate 5-semialdehyde <=> L-Glutamyl 5-phosphate. L-Glutamate 5-semialdehyde + Orthophosphate + NADP+ <=> L-Glutamyl 5-phosphate + NADPH + H+ (R03313, EC 1.2.1.41). Catalysed by glutamate-5-semialdehyde dehydrogenase: proA (FCN45_04260).

This pathway is Biosynthesis of secondary metabolites - Pantoea sp. SO10.
KEGG pathway pans01110
